One subsystem of The Consensus Genome-Scale Metabolic Model of Yeast (hongzhonglu/digital_cell_course), a genome-scale metabolic model of Saccharomyces cerevisiae S288C: 13 reactions and 16 genes.

- acetate + ATP + coenzyme A → acetyl-CoA + AMP + diphosphate in the cytoplasm. acetyl-CoA synthetase (EC 6.2.1.1), encoded by ACS1 [YAL054C] or ACS2 [YLR153C]. PMID 8910545.
- acetate + ATP + coenzyme A → acetyl-CoA + AMP + diphosphate in the nucleus. acetyl-CoA synthetase nuclear (EC 6.2.1.1), encoded by ACS2 [YLR153C]. PMID 16857587.
- 2-oxoglutarate + acetyl-CoA + H2O → coenzyme A + H+ + homocitrate in the nucleus. homocitrate synthase (EC 2.3.3.14), encoded by LYS21 [YDL131W] or LYS20 [YDL182W]. MetaNetX ID curated (PR #220)
- acetaldehyde + H2O + NADP(+) → acetate + 2 H+ + NADPH in the mitochondrion. aldehyde dehydrogenase (acetylaldehyde, NADP) (EC 1.2.1.5), encoded by ALD5 [YER073W] or ALD4 [YOR374W]. PMID 15256563.
- acetate + succinyl-CoA ⇌ acetyl-CoA + succinate in the mitochondrion. succinyl-CoA:acetate CoA transferase (EC 3.1.2.1), encoded by ACH1 [YBL015W]. PMID 19298859.
- acetyl-CoA + H2O → acetate + coenzyme A + H+ in the mitochondrion. acetyl-CoA hydrolase (EC 3.1.2.1), encoded by ACH1 [YBL015W].
- 2-oxoglutarate + acetyl-CoA + H2O → coenzyme A + H+ + homocitrate in the mitochondrion. homocitrate synthase (EC 2.3.3.14), encoded by LYS21 [YDL131W] or LYS20 [YDL182W]. MetaNetX ID curated (PR #220)
- (R)-S-lactoylglutathione + H2O → (R)-lactate + glutathione + H+ in the cytoplasm. hydroxyacylglutathione hydrolase (EC 3.1.2.6), encoded by GLO2 [YDR272W].
- H+ + methylglyoxal + NADPH → (S)-lactaldehyde + NADP(+) in the cytoplasm. L-lactaldehyde:NADP+ 1-oxidoreductase (EC 1.1.1.-, 1.1.1.21, 1.1.1.265, 1.1.1.283), encoded by GRE3 [YHR104W] or GRE2 [YOL151W]. PMID 12722185.
- (S)-malate + NAD → carbon dioxide + NADH + pyruvate in the mitochondrion. malic enzyme (NAD) (EC 1.1.1.38), encoded by MAE1 [YKL029C]. PMID 9603875, 15491864, 22851014.
- pyruvate + 2-hydroxyglutarate → (R)-lactate + 2-oxoglutarate in the mitochondrion. (R)-2-hydroxyglutarate:pyruvate oxidoreductase (EC 1.1.99.40), encoded by DLD2 [YDL178W] or DLD3 [YEL071W].
- ATP + bicarbonate + pyruvate → ADP + H+ + oxaloacetate + phosphate in the cytoplasm. pyruvate carboxylase (EC 6.4.1.1), encoded by PYC2 [YBR218C] or PYC1 [YGL062W].
- H+ + oxaloacetate → carbon dioxide + pyruvate in the cytoplasm. oxaloacetate carboxy-lyase (pyruvate-forming) (EC 4.1.3.17, 4.1.1.3), encoded by YER010C. added after new annotation (PR #142)

Genes: ACH1, ACS1, ACS2, ALD5, ALD4, LYS21, LYS20, GLO2, GRE3, GRE2, MAE1, PYC2, PYC1, YER010C, DLD2, DLD3

Subsystem: Pyruvate metabolism